Glycolysis/gluconeogenesis in Staphylococcus aureus M1044
Subsystem of AGORA2 Staphylococcus aureus M1044, a genome-scale metabolic model of Staphylococcus aureus M1044, version 2.01. It holds 33 reactions and 35 genes.

1. 6-phospho-beta-glucosidase (6PHBG), EC 3.2.1.86
   H2O + Salicin 6-phosphate → 2-(Hydroxymethyl)phenol + D-Glucose 6-phosphate  (cytosol)
   Genes: WUU_RS08790

2. alpha-D-Glucose 6-phosphate ketol-isomerase (G6PI), EC 5.3.1.9
   D-Glucose 6-phosphate ⇌ beta-D-glucose 6-phosphate  (cytosol)
   Genes: WUU_RS08425 or WUU_RS11935

3. beta-D-Glucose 6-phosphate ketol-isomerase (G6PI3), EC 5.3.1.9
   beta-D-glucose 6-phosphate ⇌ D-Fructose 6-phosphate  (cytosol)
   Genes: WUU_RS11935 or WUU_RS08425

4. Phosphofructokinase (PFK), EC 2.7.1.11
   ATP + D-Fructose 6-phosphate → ADP + D-Fructose 1,6-bisphosphate + H+  (cytosol)
   Genes: 1169260.3.1667_22.peg

5. Fructose-Bisphosphate Aldolase (FBA), EC 4.1.2.13
   D-Fructose 1,6-bisphosphate ⇌ Dihydroxyacetone phosphate + Glyceraldehyde 3-phosphate  (cytosol)
   Genes: 1169260.3.2008_5.peg or 1169260.3.2481_4.peg

6. Triose-Phosphate Isomerase (TPI), EC 5.3.1.1
   Dihydroxyacetone phosphate ⇌ Glyceraldehyde 3-phosphate  (cytosol)
   Genes: 1169260.3.701_45.peg

7. Glyceraldehyde-3-Phosphate Dehydrogenase (GAPD), EC 1.2.1.12, 1.2.1.59
   Glyceraldehyde 3-phosphate + NAD+ + phosphate ⇌ 3-Phospho-D-glyceroyl phosphate + H+ + NADH  (cytosol)

8. Acylphosphatase (ACYP), EC 3.6.1.7
   3-Phospho-D-glyceroyl phosphate + H2O → 3-Phospho-D-glycerate + H+ + phosphate  (cytosol)
   Genes: WUU_RS14295

9. Phosphoglycerate Kinase (PGK), EC 2.7.2.3
   3-Phospho-D-glycerate + ATP ⇌ 3-Phospho-D-glyceroyl phosphate + ADP  (cytosol)
   Genes: 1169260.3.700_30.peg

10. D-Glyceraldehyde-3-phosphate:NADP+ oxidoreductase(phosphorylating) (GAPD_NADP), EC 1.2.1.13, 1.2.1.59
   Glyceraldehyde 3-phosphate + NADP+ + phosphate ⇌ 3-Phospho-D-glyceroyl phosphate + H+ + NADPH  (cytosol)
   Genes: 1169260.3.1656_15.peg or 1169260.3.1890_12.peg

11. Phosphoglycerate Mutase (PGM), EC 5.4.2.1, 5.4.2.11, 5.4.2.12
   D-Glycerate 2-phosphate ⇌ 3-Phospho-D-glycerate  (cytosol)
   Genes: 1169260.3.2295_33.peg or 1169260.3.702_34.peg

12. Fructose-Bisphosphatase (FBP), EC 3.1.3.11
   D-Fructose 1,6-bisphosphate + H2O → D-Fructose 6-phosphate + phosphate  (cytosol)
   Genes: 1169260.3.2390_9.peg

13. Glucose-6-Phosphate Isomerase (PGI), EC 5.3.1.9
   D-Glucose 6-phosphate ⇌ D-Fructose 6-phosphate  (cytosol)
   Genes: 1169260.3.2654_27.peg or 1169260.3.838_27.peg

14. Phosphoglucomutase (PGMT), EC 5.4.2.2, 5.4.2.5, 5.4.2.8
   D-Glucose 1-phosphate ⇌ D-Glucose 6-phosphate  (cytosol)

15. Salicin 6 phosphate glucohydrolase (6PHBG2), EC 3.2.1.86
   H2O + Salicin 6-phosphate → 2-(Hydroxymethyl)phenol + beta-D-glucose 6-phosphate  (cytosol)
   Genes: WUU_RS08790

16. Arbutin 6-phosphate glucohydrolase (AB6PGH), EC 3.2.1.86
   Arbutin 6-phosphate + H2O → D-Glucose 6-phosphate + Hydroquinone  (cytosol)
   Genes: WUU_RS08790

17. Arbutin 6-phosphate glucohydrolase (AB6PGH2), EC 3.2.1.86
   Arbutin 6-phosphate + H2O → beta-D-glucose 6-phosphate + Hydroquinone  (cytosol)
   Genes: WUU_RS08790

18. alcohol dehydrogenase (ethanol) (ALCD2x), EC 1.1.1.1, 1.1.1.71
   Ethanol + NAD+ ⇌ Acetaldehyde + H+ + NADH  (cytosol)
   Genes: WUU_RS10395 or WUU_RS04550

19. Aldehyde Dehydrogenase (Acetaldehyde, NAD) (ALDD2x), EC 1.2.1.3, 1.2.1.5
   Acetaldehyde + H2O + NAD+ → Acetate + 2 H+ + NADH  (cytosol)
   Genes: WUU_RS05320 or WUU_RS17260

20. Acetyl Coenzyme A Synthetase (ACS), EC 6.2.1.1
   Acetate + ATP + CoA → Acetyl-CoA + AMP + Diphosphate  (cytosol)
   Genes: WUU_RS16170

21. pyruvate dehydrogenase (dihydrolipoamide) reversible (PDHbr), EC 2.3.1.12
   S-Acetyldihydrolipoamide + CoA ⇌ Acetyl-CoA + dihydrolipoamide  (cytosol)
   Genes: WUU_RS12585

22. pyruvate dehydrogenase (dihydrolipoamide dehydrogenase) (PDHc), EC 1.8.1.4
   dihydrolipoamide + NAD+ → H+ + lipoamide + NADH  (cytosol)
   Genes: WUU_RS15140 or WUU_RS12590 or WUU_RS10340

23. Thiamin diphosphate carboxylase (THMPPC)
   Acetaldehyde + Thiamine diphosphate ⇌ Hydroxy ethyl Thiamin diphosphate  (cytosol)
   Genes: WUU_RS04740

24. aldehyde dehydrogenase D glyceraldehyde NAD (ALDD8x)
   D-Glyceraldehyde + H2O + NAD+ → D-glycerate + 2 H+ + NADH  (cytosol)
   Genes: WUU_RS17260 or WUU_RS05320

25. 6-phospho-beta-glucosidase (BGLA1), EC 3.2.1.86
   6-Phospho-beta-D-glucosyl-(1,4)-D-glucose + H2O → D-Glucose 6-phosphate + D-glucose  (cytosol)
   Genes: WUU_RS08790

26. aldose 1-epimerase (glucose), reversible (GALM1r), EC 5.1.3.3
   beta D-glucose ⇌ D-glucose  (cytosol)
   Genes: WUU_RS06360

27. Hexokinase (D-Glucose:ATP) (HEX1), EC 2.7.1.1, 2.7.1.2
   ATP + D-glucose → ADP + D-Glucose 6-phosphate + H+  (cytosol)
   Genes: WUU_RS15275

28. Enolase (ENO), EC 4.2.1.11
   D-Glycerate 2-phosphate ⇌ H2O + Phosphoenolpyruvate  (cytosol)
   Genes: 1169260.3.703_3.peg

29. Pyruvate Kinase (PYK), EC 2.7.1.40
   ADP + H+ + Phosphoenolpyruvate → ATP + Pyruvate  (cytosol)
   Genes: 1169260.3.1666_36.peg

30. L-Lactate Dehydrogenase (LDH_L), EC 1.1.1.27
   L-lactate + NAD+ ⇌ H+ + NADH + Pyruvate  (cytosol)
   Genes: WUU_RS05000 or WUU_RS07650

31. fructose-1-phosphate kinase (FRUK), EC 2.7.1.56
   ATP + D-Fructose 1-phosphate → ADP + D-Fructose 1,6-bisphosphate + H+  (cytosol)
   Genes: WUU_RS05670 and WUU_RS10855

32. ATPD-glucose 6-phosphotransferase (HEXb), EC 2.7.1.1
   ATP + beta D-glucose → ADP + beta-D-glucose 6-phosphate + H+  (cytosol)
   Genes: WUU_RS15275

33. Phosphofructokinase (PFK_2), EC 2.7.1.11
   ATP + D-Tagatose 6-phosphate → ADP + H+ + D-Tagatose 1,6-biphosphate  (cytosol)
   Genes: (WUU_RS05670 and WUU_RS10855) or WUU_RS16000

Genes: WUU_RS08790, WUU_RS16170, WUU_RS14295, WUU_RS10395, WUU_RS04550, WUU_RS05320, WUU_RS17260, 1169260.3.703_3.peg, 1169260.3.2008_5.peg, 1169260.3.2481_4.peg, 1169260.3.2390_9.peg, WUU_RS05670, WUU_RS10855, WUU_RS08425, WUU_RS11935, WUU_RS06360, 1169260.3.1656_15.peg, 1169260.3.1890_12.peg, WUU_RS15275, WUU_RS05000, WUU_RS07650, WUU_RS12585, WUU_RS15140, WUU_RS12590, WUU_RS10340, 1169260.3.1667_22.peg, WUU_RS16000, 1169260.3.2654_27.peg, 1169260.3.838_27.peg, 1169260.3.700_30.peg, 1169260.3.2295_33.peg, 1169260.3.702_34.peg, 1169260.3.1666_36.peg, WUU_RS04740, 1169260.3.701_45.peg